AGORA2 Ureaplasma urealyticum serovar 8 str ATCC 27618: genome-scale metabolic model of Ureaplasma urealyticum serovar 8 str ATCC 27618 (version 2.01)
AGORA2 reconstructs the metabolism of human-associated microbes: drafts from KBase/ModelSEED refined with the DEMETER pipeline (Heinken et al. 2023, PMID 36658342).

The model has 520 reactions, 518 metabolites and 220 genes. Metabolites by compartment: cytosol 419, extracellular space 99.

Subsystems (reactions, genes):
- Exchange/demand reaction: 107, 111
- Transport, extracellular: 101, 16
- Glycerophospholipid metabolism: 81, 8
- Fatty acid synthesis: 54, 0
- Nucleotide interconversion: 42, 12
- Peptide metabolism: 18, 3
- NAD metabolism: 10, 7
- Pentose phosphate pathway: 9, 9
- Glycolysis/gluconeogenesis: 9, 10
- Folate metabolism: 8, 5
- CoA synthesis: 6, 0
- Pyrimidine synthesis: 6, 6
- Purine catabolism: 6, 2
- Vitamin B12 metabolism: 5, 0
- Arginine and proline metabolism: 5, 10
- Nucleotide salvage pathway: 4, 4
- Methionine and cysteine metabolism: 4, 4
- Pyrimidine catabolism: 4, 3
- Valine, leucine, and isoleucine metabolism: 4, 0
- Pyruvate metabolism: 3, 3
- Reactions with no subsystem: 3, 10
- Vitamin B2 metabolism: 3, 2
- Cell wall biosynthesis: 3, 2
- Glutathione metabolism: 2, 3
- Terpenoid backbone biosynthesis: 2, 1
- Propanoate metabolism: 2, 2
- Thiamine metabolism: 2, 1
- Ubiquinone and other terpenoid-quinone biosynthesis: 1, 0
- Alanine and aspartate metabolism: 1, 1
- Drug metabolism: 1, 1
- Fatty acid oxidation: 1, 0
- Fructose and mannose metabolism: 1, 2
- Citric acid cycle: 1, 0
- Starch and sucrose metabolism: 1, 1
- Urea cycle: 1, 0
- Glycine, serine, alanine, and threonine metabolism: 1, 0
- tRNA Charging: 1, 1
- Lipopolysaccharide biosynthesis: 1, 1
- Glyoxylate and dicarboxylate metabolism: 1, 1
- Vitamin B6 metabolism: 1, 0
- Oxidative phosphorylation: 1, 1
- Pentose and glucuronate interconversions: 1, 1
- ROS detoxification: 1, 1
- Sulfur metabolism: 1, 1

Biomass reaction biomass523: 0.0030965 10-Formyltetrahydrofolate + 0.0030965 2-Demethylmenaquinone 8 + 0.0030965 5-Methyltetrahydrofolate + 0.0030965 acyl carrier protein + 0.0030965 Adenosylcobalamin + 0.42793 L-alanine + 0.0030965 S-Adenosyl-L-methionine + 0.2467 L-arginine + 0.20083 L-asparagine + 0.20083 L-aspartate + 40.1102 ATP + 0.0030965 calcium(2+) + 0.0030965 Chloride + 0.010648 cardiolipin (tetraoctadecanoyl, n-C18:0) + 0.010648 cardiolipin (14-methyl-hexadecanoyl, anteiso-C17) + 0.010648 cardiolipin (15-methyl-hexadecanoyl, iso-C17) + 0.0030965 Coenzyme A + 0.0030965 Co2+ + 0.084104 CTP + 0.0030965 Cu2+ + 0.076146 L-cysteine + 0.023777 dATP + 0.0082719 dCTP + 0.0082719 dGTP + DNA replication + 0.023777 dTTP + 0.0030965 Flavin adenine dinucleotide oxidized + 0.0030965 Fe2+ + 0.0030965 Fe3+ + 0.21909 L-glutamine + 0.21909 L-glutamate + 0.50987 Glycine + 0.0030965 Reduced glutathione + 0.13541 GTP + 35.5403 Water + 0.079264 L-histidine + 0.2418 L-isoleucine + 0.0030965 potassium + 0.37539 L-leucine + 0.28544 L-lysine + 0.1278 L-methionine + 0.0030965 magnesium + 0.0030965 Mn2+ + 0.0030965 Menaquinone 8 + 0.0030965 Nicotinamide adenine dinucleotide + 0.0030965 Nicotinamide adenine dinucleotide phosphate + 0.010648 phosphatidylethanolamine (dioctadecanoyl, n-C18:0) + 0.010648 Phosphatidylethanolamine (14-methyl-hexadecanoyl, anteiso-C17) + 0.010648 Phosphatidylethanolamine (15-methyl-hexadecanoyl, iso-C17) + 0.010648 Phosphatidylglycerol (dioctadecanoyl, n-C18:0) + 0.010648 Phosphatidylglycerol (14-methyl-hexadecanoyl, anteiso-C17) + 0.010648 Phosphatidylglycerol (15-methyl-hexadecanoyl, iso-C17) + 0.15452 L-phenylalanine + 0.0030965 Protoheme + 0.18435 L-proline + Protein biosynthesis + 0.0030965 Putrescine + 0.0030965 Pyridoxal 5-phosphate + 0.0030965 Ubiquinone-8 + 0.0030965 Riboflavin + RNA transcription + 0.17946 L-serine + 0.0030965 Siroheme + 0.0030965 sulfate + 0.0030965 Spermidine + 0.0030965 5,6,7,8-Tetrahydrofolate + 0.0030965 Thiamine diphosphate + 0.21107 L-threonine + 0.047202 L-tryptophan + 0.12068 L-tyrosine + 0.090832 UTP + 0.35223 L-valine + 0.0030965 Zinc => 40 ADP + 0.0030965 apoprotein + Produced biomass + 0.0030965 Cobinamide + 0.0030965 5,6-Dimethylbenzimidazole + 40 proton + 39.9969 hydrogenphosphate + 0.48462 Diphosphate